# Cardiolipin Biosynthesis CL(8:0/11:0/a-15:0/18:2(9Z,11Z)) (SMP0670820)

Organism: Rattus norvegicus
Category: Metabolite Pathway / Metabolic
Propagated by homology from SMP0228562

## Summary
Cardiolipin (CL) is an important component of the inner mitochondrial membrane where it constitutes about 20% of the total lipid composition. It is essential for the optimal function of numerous enzymes that are involved in mitochondrial energy metabolism (Wikipedia). Cardiolipin biosynthesis occurs mainly in the mitochondria, but there also exists an alternative synthesis route for CDP-diacylglycerol that takes place in the endoplasmic reticulum. This second route may supplement this pathway. All membrane-localized enzymes are coloured dark green in the image. First, dihydroxyacetone phosphate (or glycerone phosphate) from glycolysis is used by the cytosolic enzyme glycerol-3-phosphate dehydrogenase [NAD(+)] to synthesize sn-glycerol 3-phosphate. Second, the mitochondrial outer membrane enzyme glycerol-3-phosphate acyltransferase esterifies an acyl-group to the sn-1 position of sn-glycerol 3-phosphate to form 1-acyl-sn-glycerol 3-phosphate (lysophosphatidic acid or LPA). Third, the enzyme 1-acyl-sn-glycerol-3-phosphate acyltransferase converts LPA into phosphatidic acid (PA or 1,2-diacyl-sn-glycerol 3-phosphate) by esterifying an acyl-group to the sn-2 position of the glycerol backbone. PA is then transferred to the inner mitochondrial membrane to continue cardiolipin synthesis. Fourth, magnesium-dependent phosphatidate cytidylyltransferase catalyzes the conversion of PA into CDP-diacylglycerol. Fifth, CDP-diacylglycerol--glycerol-3-phosphate 3-phosphatidyltransferase synthesizes phosphatidylglycerophosphate (PGP). Sixth, phosphatidylglycerophosphatase and protein-tyrosine phosphatase dephosphorylates PGP to form phosphatidylglycerol (PG). Last, cardiolipin synthase catalyzes the synthesis of cardiolipin by transferring a phosphatidyl group from a second CDP-diacylglycerol to PG. It requires a divalent metal cation cofactor.

## References
PMID 15057822, PMID 22673903, PMID 15489334, PMID 15632090